# Cardiolipin Biosynthesis CL(8:0/12:0/17:0/25:0) (SMP0227131)

Organism: Homo sapiens
Category: Metabolite Pathway / Metabolic

## Summary
Cardiolipin (CL) is an important component of the inner mitochondrial membrane where it constitutes about 20% of the total lipid composition. It is essential for the optimal function of numerous enzymes that are involved in mitochondrial energy metabolism (Wikipedia). Cardiolipin biosynthesis occurs mainly in the mitochondria, but there also exists an alternative synthesis route for CDP-diacylglycerol that takes place in the endoplasmic reticulum. This second route may supplement this pathway. All membrane-localized enzymes are coloured dark green in the image. First, dihydroxyacetone phosphate (or glycerone phosphate) from glycolysis is used by the cytosolic enzyme glycerol-3-phosphate dehydrogenase [NAD(+)] to synthesize sn-glycerol 3-phosphate. Second, the mitochondrial outer membrane enzyme glycerol-3-phosphate acyltransferase esterifies an acyl-group to the sn-1 position of sn-glycerol 3-phosphate to form 1-acyl-sn-glycerol 3-phosphate (lysophosphatidic acid or LPA). Third, the enzyme 1-acyl-sn-glycerol-3-phosphate acyltransferase converts LPA into phosphatidic acid (PA or 1,2-diacyl-sn-glycerol 3-phosphate) by esterifying an acyl-group to the sn-2 position of the glycerol backbone. PA is then transferred to the inner mitochondrial membrane to continue cardiolipin synthesis. Fourth, magnesium-dependent phosphatidate cytidylyltransferase catalyzes the conversion of PA into CDP-diacylglycerol. Fifth, CDP-diacylglycerol--glycerol-3-phosphate 3-phosphatidyltransferase synthesizes phosphatidylglycerophosphate (PGP). Sixth, phosphatidylglycerophosphatase and protein-tyrosine phosphatase dephosphorylates PGP to form phosphatidylglycerol (PG). Last, cardiolipin synthase catalyzes the synthesis of cardiolipin by transferring a phosphatidyl group from a second CDP-diacylglycerol to PG. It requires a divalent metal cation cofactor.

## References
PMID 16678169, PMID 21173190, PMID 22409430, PMID 18238778, PMID 24549054, PMID 7772607, PMID 14702039, PMID 17974005